Diaphorobacter-nitroreducens (paromita98/RECONSTRUCTION-OF-GENOME-SCALE-METABOLIC-MODEL): pyrimidine deoxyribonucleotide phosphorylation
Organism: Diaphorobacter nitroreducens
15 reactions and 3 genes.

reaction | equation | compartment | EC | gene rule | PMID
ATP:2'-deoxy-5-hydroxymethylcytidine-5'-diphosphate phosphotransferase | ATP + 2'-Deoxy-5-hydroxymethylcytidine-5'-diphosphate <-> ADP + 2'-Deoxy-5-hydroxymethylcytidine-5'-triphosphate | cytosol | 2.7.4.6 | NZ_CP016278_1_2048995_2048573 | -
ATP:UDP phosphotransferase | ATP + UDP <-> ADP + UTP | cytosol | 2.7.4.6 | NZ_CP016278_1_2048995_2048573 | -
ATP:GDP phosphotransferase | ATP + GDP <-> ADP + GTP | cytosol | 2.7.4.6 | NZ_CP016278_1_2048995_2048573 | -
ATP:nucleoside-diphosphate phosphotransferase | ATP + NDP <-> ADP + NTP | cytosol | 2.7.4.6 | NZ_CP016278_1_2048995_2048573 | -
ATP:CDP phosphotransferase | ATP + CDP <-> ADP + CTP | cytosol | 2.7.4.6 | NZ_CP016278_1_2048995_2048573 | -
ATP:IDP phosphotransferase | ATP + IDP <-> ADP + ITP | cytosol | 2.7.4.6 | NZ_CP016278_1_2048995_2048573 | -
ATP:dADP phosphotransferase | ATP + dADP <-> ADP + dATP | cytosol | 2.7.4.6 | NZ_CP016278_1_2048995_2048573 | -
ATP:dGDP phosphotransferase | ATP + dGDP <-> ADP + dGTP | cytosol | 2.7.4.6 | NZ_CP016278_1_2048995_2048573 | -
ATP:dTMP phosphotransferase | H+ + ATP + dTMP <-> ADP + dTDP | cytosol | 2.7.4.12, 2.7.4.13, 2.7.4.9 | NZ_CP016278_1_722105_722734 | -
ATP:dTDP phosphotransferase | ATP + dTDP <-> ADP + TTP | cytosol | 2.7.4.6 | NZ_CP016278_1_2048995_2048573 | -
ATP:dUMP phosphotransferase | H+ + ATP + dUMP <-> ADP + dUDP | cytosol | 2.7.4.12, 2.7.4.13, 2.7.4.9 | NZ_CP016278_1_722105_722734 | -
ATP:dUDP phosphotransferase | ATP + dUDP <-> ADP + dUTP | cytosol | 2.7.4.6 | NZ_CP016278_1_2048995_2048573 | -
ATP:dCDP phosphotransferase | ATP + dCDP <-> ADP + dCTP | cytosol | 2.7.4.6 | NZ_CP016278_1_2048995_2048573 | -
ATP:dIDP phosphotransferase | ATP + dIDP <-> ADP + dITP | cytosol | 2.7.4.6 | NZ_CP016278_1_2048995_2048573 | -
ATP:deoxynucleoside-phosphate phosphotransferase | ATP + Deoxynucleoside phosphate <-> ADP + Deoxynucleoside diphosphate | cytosol | 2.7.4.25, 2.7.4.14, 2.7.4.13 | NZ_CP016278_1_1551333_1551974 | -

Genes: NZ_CP016278_1_2048995_2048573, NZ_CP016278_1_722105_722734, NZ_CP016278_1_1551333_1551974